One subsystem of BiGGr 562_58213, a genome-scale metabolic model of Escherichia coli (genome 562.58213): 8 reactions and 2 genes.
The model file names no subsystems; reactions are grouped by the subsystem or pathway that their identifiers have in BiGG, VMH, KEGG or MetaCyc, so a group may be only a fragment of its pathway.

reaction | equation | compartment | EC | gene rule | PMID
NADPHX dehydratase | ADP(3-) + (S)-NADPHX(4-) -> adenosine 5'-monophosphate(2-) + hydron + NADPH(4-) + phosphate | cytosol | - | KAMOBLFA_03934 | -
NADPH hydratase | H2O + NADPH(4-) -> (R)-NADPHX(4-) | cytosol | - | KAMOBLFA_02000 | -
NADPHX epimerase | (R)-NADPHX(4-) <-> (S)-NADPHX(4-) | cytosol | - | KAMOBLFA_03934 | -
NADPH hydratase | H2O + NADPH(4-) -> (S)-NADPHX(4-) | cytosol | - | KAMOBLFA_02000 | -
NADH hydratase | H2O + NADH(2-) -> (R)-NADHX(2-) | cytosol | - | KAMOBLFA_02000 | -
NADHX epimerase | (S)-NADHX(2-) <-> (R)-NADHX(2-) | cytosol | - | KAMOBLFA_03934 | -
NADHX dehydratase | ADP(3-) + (S)-NADHX(2-) -> adenosine 5'-monophosphate(2-) + hydron + NADH(2-) + phosphate | cytosol | - | KAMOBLFA_03934 | -
NADH hydratase | H2O + NADH(2-) -> (S)-NADHX(2-) | cytosol | - | KAMOBLFA_02000 | -

Subsystem: Metabolite Repair